Glutathione metabolism in Clostridium bolteae 90B7
Subsystem of AGORA2 Clostridium bolteae 90B7, a genome-scale metabolic model of Clostridium bolteae 90B7, version 2.01. It holds 8 reactions and 11 genes.

1. Alanyl Aminopeptidase (Cys-Gly) (AMPTASECG), EC 3.4.11.1, 3.4.11.2, 3.4.11.23, 3.4.13.-, 3.4.13.18
   L-cysteinylglycine + H2O → L-cysteine + Glycine  (cytosol)
   Genes: HMPREF1096_RS11285 or (HMPREF1096_RS20695 or HMPREF1096_RS20560 or HMPREF1096_RS21400) or HMPREF1096_RS02805
   Rhea 28786; KEGG R00899; MetaNetX MNXR95828

2. Gamma-Glutamylcysteine Synthetase (GLUCYS), EC 6.3.2.2
   ATP + L-cysteine + L-glutamate → ADP + gamma-L-Glutamyl-L-cysteine + H+ + phosphate  (cytosol)
   Rhea 13288; KEGG R00894; MetaNetX MNXR100074

3. Glutathione Synthetase (GTHS), EC 6.3.2.3
   ATP + gamma-L-Glutamyl-L-cysteine + Glycine → ADP + Reduced glutathione + H+ + phosphate  (cytosol)
   Rhea 13560; KEGG R00497; MetaNetX MNXR100450

4. glutathione:NADP+ oxidoreductase (CoA-acylating) (GLTNOR)
   CoA + Reduced glutathione + NADP+ ⇌ CoA-glutathione + NADPH  (cytosol)
   Genes: HMPREF1096_RS04265

5. (5-L-Glutamyl)-L-Amino-Acid 5-Glutamyltransferase (Cyclizing) (r0568), EC 2.3.2.4
   gamma-L-Glutamyl-L-cysteine → 5-oxoprolinate + L-cysteine  (cytosol)
   Genes: WP_002565942.1
   KEGG R02743; MetaNetX MNXR105350

6. 5-Oxoproline Amidohydrolase (ATP-Hydrolysing) (Ir) (OPAHir), EC 3.5.2.9
   5-oxoprolinate + ATP + 2 H2O → ADP + L-glutamate + H+ + phosphate  (cytosol)
   Genes: WP_002567929.1
   MetaNetX MNXR33124

7. Gamma-glutamyltransferase (GGTA), EC 2.3.2.2
   L-cysteinylglycine + L-glutamate → Reduced glutathione + H2O  (cytosol)
   MetaNetX MNXR31648

8. trypanothione:hydroperoxide oxidoreductase (TPTHOR)
   N1,N8-Bis(glutathionyl)spermidine + Hydroperoxide ⇌ H2O + ROH + Trypanothione disulfide  (cytosol)
   Genes: WP_002565300.1 or WP_002565565.1 or WP_002569418.1

Genes: HMPREF1096_RS11285, HMPREF1096_RS20695, HMPREF1096_RS20560, HMPREF1096_RS21400, HMPREF1096_RS02805, HMPREF1096_RS04265, WP_002567929.1, WP_002565300.1, WP_002565565.1, WP_002569418.1, WP_002565942.1